One subsystem of visualisation_model (marco-corrao/metabolic_modelling), a genome-scale metabolic model of Escherichia coli str. K-12 substr. MG1655: 6 reactions and 15 genes.

- Acetate + ATP ⇌ Acetyl phosphate + ADP in the cytosol. Acetate kinase (EC 2.7.2.1, 2.7.2.15), encoded by ackA [b2296] or purT [b1849] or tdcD [b3115].
- Acetyl-CoA + Phosphate ⇌ Acetyl phosphate + CoA in the cytosol. Phosphotransacetylase (EC 2.3.1.8), encoded by pta [b2297] or eutD [b2458].
- Ethanol + NAD+ ⇌ Acetaldehyde + H+ + NADH in the cytosol. Alcohol dehydrogenase (ethanol) (EC 1.1.1.1, 1.1.1.71), encoded by adhE [b1241] or adhP [b1478].
- Acetaldehyde + CoA + NAD+ ⇌ Acetyl-CoA + H+ + NADH in the cytosol. Acetaldehyde dehydrogenase (acetylating) (EC 1.2.1.10), encoded by mhpF [b0351] or adhE [b1241].
- D-Lactate + NAD+ ⇌ H+ + NADH + Pyruvate in the cytosol. D-lactate dehydrogenase (EC 1.1.1.28), encoded by ldhA [b1380].
- CoA + Pyruvate → Acetyl-CoA + Formate in the cytosol. Pyruvate formate lyase (EC 2.3.1.54), encoded by (pflA [b0902] and pflB [b0903]) or (pflA [b0902] and tdcE [b3114]) or (pflD [b3951] and pflC [b3952]) or ((pflA [b0902] and pflB [b0903]) and grcA [b2579]).

Subsystem: Pyruvate Metabolism